Pathway: Mismatch repair - Chryseobacterium sp. PMSZPI
KEGG pathway chrr03430
Organism: Chryseobacterium sp. PMSZPI (Prokaryotes > Bacteria > Bacteroidota > Chryseobacterium)
Projected from a reference pathway through KEGG orthologs, so not all of it need apply to this organism.
Only part of this genome's gene assignments is listed here.
Class: Genetic Information Processing > Replication and repair

[Genes]
- ligA (ACL0VS_14480): DNA ligase (NAD+) [K01972; EC 6.5.1.2]
- dnaE (ACL0VS_15830): DNA polymerase III subunit alpha [K02337; EC 2.7.7.7]
- dnaN (ACL0VS_01600): DNA polymerase III subunit beta [K02338; EC 2.7.7.7]
- dnaX (ACL0VS_18190): DNA polymerase III subunit gamma/tau [K02343; EC 2.7.7.7]
- mutS (ACL0VS_09390): DNA mismatch repair protein MutS [K03555]
- mutL (ACL0VS_08690): DNA mismatch repair protein MutL [K03572]
- recJ (ACL0VS_11620): single-stranded-DNA-specific exonuclease [K07462; EC 3.1.-.-]
